Integrated stress response (ISR) signaling pathway - Listeria monocytogenes serotype 4b LL195
KEGG pathway lmog04156
Organism: Listeria monocytogenes serotype 4b LL195 (Prokaryotes > Bacteria > Bacilli > Listeria)
Derived from the reference map by orthology, which does not show that the pathway is active here.
Class: Cellular Processes > Cell growth and death

[Genes]
* dnaK (BN389_14980): molecular chaperone DnaK [K04043]
* groL (BN389_20970): 60 kDa chaperonin [K04077; EC 5.6.1.7]
